A KEGG organism pathway
Organism: Micromonospora sp. SH-82 (Prokaryotes > Bacteria > Actinomycetota > Micromonospora)
Genes are placed on KEGG's reference pathway by orthology. The organism may not use every step.
Only part of this genome's gene assignments is listed here. (part 4 of 4)

Further reactions
- Deoxyguanosine <=> Guanine. Deoxyguanosine + Orthophosphate <=> Guanine + 2-Deoxy-D-ribose 1-phosphate (R01969, EC 2.4.2.1). Catalysed by purine-nucleoside phosphorylase: deoD.
- Tetrahydrofolate <=> 10-Formyltetrahydrofolate. L-Methionyl-tRNA + 10-Formyltetrahydrofolate <=> Tetrahydrofolate + N-Formylmethionyl-tRNA (R03940, EC 2.1.2.9). Catalysed by methionyl-tRNA formyltransferase: fmt (WHN02_13945).
- Tetrahydrofolate <=> 5,10-Methenyltetrahydrofolate. 5'-Phosphoribosylglycinamide + 5,10-Methenyltetrahydrofolate + H2O <=> 5'-Phosphoribosyl-N-formylglycinamide + Tetrahydrofolate (R04326, EC 2.1.2.2). Catalysed by phosphoribosylglycinamide formyltransferase 1: purN.
- Thiosulfate <=> Sulfite. Thiosulfate + Cyanide ion <=> Sulfite + Thiocyanate (R01931, EC 2.8.1.1). Catalysed by thiosulfate/3-mercaptopyruvate sulfurtransferase: WHN02_11600.
- Adenosine <=> Adenine. Adenosine + Orthophosphate <=> Adenine + alpha-D-Ribose 1-phosphate (R01561, EC 2.4.2.1). Catalysed by purine-nucleoside phosphorylase: deoD.
- AMP <=> Adenine. AMP + Diphosphate <=> Adenine + 5-Phospho-alpha-D-ribose 1-diphosphate (R00190, EC 2.4.2.7). Catalysed by adenine phosphoribosyltransferase: WHN02_13655.
- dATP <=> dADP. dATP + Pyruvate <=> dADP + Phosphoenolpyruvate (R01138, EC 2.7.1.40). Catalysed by pyruvate kinase: pyk.
- Deoxyadenosine <=> Deoxyinosine. Deoxyadenosine + H2O <=> Deoxyinosine + Ammonia (R02556, EC 3.5.4.4). Catalysed by adenosine deaminase: WHN02_08490.
- Deoxyadenosine <=> Adenine. Deoxyadenosine + Orthophosphate <=> Adenine + 2-Deoxy-D-ribose 1-phosphate (R02557, EC 2.4.2.1). Catalysed by purine-nucleoside phosphorylase: deoD.
- 1-(5'-Phosphoribosyl)-5-amino-4-imidazolecarboxamide <=> 5-Amino-4-imidazolecarboxyamide. 1-(5'-Phosphoribosyl)-5-amino-4-imidazolecarboxamide + Diphosphate <=> 5-Amino-4-imidazolecarboxyamide + 5-Phospho-alpha-D-ribose 1-diphosphate (R04378, EC 2.4.2.7). Catalysed by adenine phosphoribosyltransferase: WHN02_13655.
- Hypoxanthine <=> Deoxyinosine. Deoxyinosine + Orthophosphate <=> Hypoxanthine + 2-Deoxy-D-ribose 1-phosphate (R02748, EC 2.4.2.1). Catalysed by purine-nucleoside phosphorylase: deoD.
- IMP <=> Hypoxanthine. IMP + Diphosphate <=> Hypoxanthine + 5-Phospho-alpha-D-ribose 1-diphosphate (R01132, EC 2.4.2.8). Catalysed by hypoxanthine phosphoribosyltransferase: hpt.
- Dimethylallyl diphosphate <=> tRNA containing 6-isopentenyladenosine. Dimethylallyl diphosphate + tRNA adenine <=> Diphosphate + tRNA containing 6-isopentenyladenosine (R01122, EC 2.5.1.75). Catalysed by tRNA dimethylallyltransferase: miaA (WHN02_11535).
- 3-Methyl-2-oxobutanoic acid <=> L-Valine. L-Valine + H2O + NAD+ <=> 3-Methyl-2-oxobutanoic acid + Ammonia + NADH + H+ (R01434, EC 1.4.1.23). Catalysed by valine dehydrogenase (NAD+): WHN02_05740.
- 3-Methyl-2-oxobutanoic acid <=> [Dihydrolipoyllysine-residue (2-methylpropanoyl)transferase] S-(2-methylpropanoyl)dihydrolipoyllysine. 3-Methyl-2-oxobutanoic acid + Enzyme N6-(lipoyl)lysine <=> [Dihydrolipoyllysine-residue (2-methylpropanoyl)transferase] S-(2-methylpropanoyl)dihydrolipoyllysine + CO2 (R01701, EC 1.2.4.4). Catalysed by 2-oxoisovalerate dehydrogenase E1 component subunit alpha: pdhA; 2-oxoisovalerate dehydrogenase E1 component subunit beta: WHN02_05390.
- 2-Oxobutanoate <=> 2-(alpha-Hydroxypropyl)thiamine diphosphate. 2-Oxobutanoate + Thiamin diphosphate <=> 2-(alpha-Hydroxypropyl)thiamine diphosphate + CO2 (R10996, EC 1.2.4.4). Catalysed by 2-oxoisovalerate dehydrogenase E1 component subunit alpha: pdhA; 2-oxoisovalerate dehydrogenase E1 component subunit beta: WHN02_05390.
- 2-(alpha-Hydroxypropyl)thiamine diphosphate <=> Enzyme N6-(S-propyldihydrolipoyl)lysine. 2-(alpha-Hydroxypropyl)thiamine diphosphate + Enzyme N6-(lipoyl)lysine <=> Enzyme N6-(S-propyldihydrolipoyl)lysine + Thiamin diphosphate (R10997, EC 1.2.4.4). Catalysed by 2-oxoisovalerate dehydrogenase E1 component subunit alpha: pdhA; 2-oxoisovalerate dehydrogenase E1 component subunit beta: WHN02_05390.
- (S)-3-Methyl-2-oxopentanoic acid <=> [Dihydrolipoyllysine-residue (2-methylpropanoyl)transferase] S-(2-methylbutanoyl)dihydrolipoyllysine. (S)-3-Methyl-2-oxopentanoic acid + Enzyme N6-(lipoyl)lysine <=> [Dihydrolipoyllysine-residue (2-methylpropanoyl)transferase] S-(2-methylbutanoyl)dihydrolipoyllysine + CO2 (R04225, EC 1.2.4.4). Catalysed by 2-oxoisovalerate dehydrogenase E1 component subunit alpha: pdhA; 2-oxoisovalerate dehydrogenase E1 component subunit beta: WHN02_05390.
- alpha-D-Glucose <=> D-Fructose (R00878, EC 5.3.1.5). Catalysed by xylose isomerase: xylA (WHN02_27045).
- D-Fructose 1-phosphate <=> Glycerone phosphate. D-Fructose 1-phosphate <=> Glycerone phosphate + D-Glyceraldehyde (R02568, EC 4.1.2.13). Catalysed by fructose-bisphosphate aldolase, class II: fbaA.
- D-Fructose 1-phosphate <=> D-Fructose 1,6-bisphosphate. ATP + D-Fructose 1-phosphate <=> ADP + D-Fructose 1,6-bisphosphate (R13203, EC 2.7.1.56). Catalysed by 1-phosphofructokinase: WHN02_25410.
- beta-D-Glucose <=> beta-D-Glucose 6-phosphate. Polyphosphate + beta-D-Glucose <=> Polyphosphate + beta-D-Glucose 6-phosphate (R02187, EC 2.7.1.63). Catalysed by polyphosphate glucokinase: WHN02_02110.
- Cytidine <=> Uridine. Cytidine + H2O <=> Uridine + Ammonia (R01878, EC 3.5.4.5). Catalysed by cytidine deaminase: WHN02_08470.
- dCTP <=> dUTP. dCTP + H2O <=> dUTP + Ammonia (R02325, EC 3.5.4.13). Catalysed by dCTP deaminase: dcd (WHN02_05255).
- dUDP <=> dUMP. ATP + dUMP <=> ADP + dUDP (R02098, EC 2.7.4.9). Catalysed by dTMP kinase: WHN02_15705.
- D-Proline <=> 1-Pyrroline-2-carboxylate. D-Proline + Oxygen <=> 1-Pyrroline-2-carboxylate + Hydrogen peroxide (R02894, EC 1.4.3.3). Catalysed by D-amino-acid oxidase: WHN02_24070.
- L-Serine <=> L-Cysteine. L-Serine + Hydrogen sulfide <=> L-Cysteine + H2O (R00891, EC 4.2.1.22). Catalysed by cystathionine beta-synthase: WHN02_09100.
- Chitin <=> N-Acetyl-D-glucosamine. Chitin + H2O <=> N-Acetyl-D-glucosamine + Chitin (R01206, EC 3.2.1.14). Catalysed by chitinase: WHN02_24555.
- Chitin <=> Chitobiose. Chitin + H2O <=> Chitobiose + Chitin (R02334, EC 3.2.1.14). Catalysed by chitinase: WHN02_24555.
- Uroporphyrinogen I <=> Coproporphyrinogen I. Uroporphyrinogen I <=> Coproporphyrinogen I + 4 CO2 (R04972, EC 4.1.1.37). Catalysed by uroporphyrinogen decarboxylase: hemE.
- Hydroxyproline <=> L-1-Pyrroline-3-hydroxy-5-carboxylate. Hydroxyproline + NAD+ <=> L-1-Pyrroline-3-hydroxy-5-carboxylate + NADH + H+ (R03291, EC 1.5.1.2). Catalysed by pyrroline-5-carboxylate reductase: proC.
- Hydroxyproline <=> L-1-Pyrroline-3-hydroxy-5-carboxylate. Hydroxyproline + NADP+ <=> L-1-Pyrroline-3-hydroxy-5-carboxylate + NADPH + H+ (R03293, EC 1.5.1.2). Catalysed by pyrroline-5-carboxylate reductase: proC.
- alpha-D-Ribose 1-phosphate <=> D-Ribose 5-phosphate (R01057, EC 5.4.2.2). Catalysed by phosphoglucomutase: pgm.
- UMP <=> Uracil. UMP + Diphosphate <=> Uracil + 5-Phospho-alpha-D-ribose 1-diphosphate (R00966, EC 2.4.2.9). Catalysed by uracil phosphoribosyltransferase: upp (WHN02_08565); pyrimidine operon attenuation protein / uracil phosphoribosyltransferase: pyrR (WHN02_13865).
- Thiamin diphosphate <=> Thiamin monophosphate. Thiamin diphosphate + H2O <=> Thiamin monophosphate + Orthophosphate (R00615, EC 3.6.1.-). Catalysed by ribosome biogenesis GTPase / thiamine phosphate phosphatase: rsgA.
- Menaquinone <=> Menaquinol. Menaquinone + H+ + NADH <=> Menaquinol + NAD+ (R02964, EC 1.6.5.2). Catalysed by NAD(P)H dehydrogenase (quinone): wrbA (WHN02_22985).
- 2-Polyprenyl-6-methoxy-1,4-benzoquinone <=> 2-Polyprenyl-3-methyl-6-methoxy-1,4-benzoquinone. 2-Polyprenyl-6-methoxy-1,4-benzoquinone + S-Adenosyl-L-methionine <=> 2-Polyprenyl-3-methyl-6-methoxy-1,4-benzoquinone + S-Adenosyl-L-homocysteine (R08774). Catalysed by demethylmenaquinone methyltransferase / 2-methoxy-6-polyprenyl-1,4-benzoquinol methylase: WHN02_06585.
- Links Ubiquinol and Ubiquinone. 2 Ubiquinol + Oxygen + 4 H+ <=> 2 Ubiquinone + 2 H2O + 4 H+ (R11325, EC 7.1.1.7). Catalysed by cytochrome bd ubiquinol oxidase subunit II: cydB (WHN02_18625).
- UDP-N-acetylmuramoyl-L-alanyl-gamma-D-glutamyl-meso-2,6-diaminopimelate <=> UDP-N-acetylmuramoyl-L-alanyl-D-glutamyl-6-carboxy-L-lysyl-D-alanyl-D-alanine. ATP + UDP-N-acetylmuramoyl-L-alanyl-gamma-D-glutamyl-meso-2,6-diaminopimelate + D-Alanyl-D-alanine <=> ADP + Orthophosphate + UDP-N-acetylmuramoyl-L-alanyl-D-glutamyl-6-carboxy-L-lysyl-D-alanyl-D-alanine (R04617, EC 6.3.2.10). Catalysed by UDP-N-acetylmuramoyl-tripeptide--D-alanyl-D-alanine ligase: murF (WHN02_24360).
- UDP-N-acetylmuramoyl-L-alanyl-D-glutamyl-6-carboxy-L-lysyl-D-alanyl-D-alanine <=> Undecaprenyl-diphospho-N-acetylmuramoyl-L-alanyl-D-glutamyl-meso-2,6-diaminopimeloyl-D-alanyl-D-alanine. UDP-N-acetylmuramoyl-L-alanyl-D-glutamyl-6-carboxy-L-lysyl-D-alanyl-D-alanine + di-trans,poly-cis-Undecaprenyl phosphate <=> UMP + Undecaprenyl-diphospho-N-acetylmuramoyl-L-alanyl-D-glutamyl-meso-2,6-diaminopimeloyl-D-alanyl-D-alanine (R05630, EC 2.7.8.13). Catalysed by phospho-N-acetylmuramoyl-pentapeptide-transferase: mraY (WHN02_24355).
- Undecaprenyl-diphospho-N-acetylmuramoyl-L-alanyl-D-glutamyl-meso-2,6-diaminopimeloyl-D-alanyl-D-alanine <=> Undecaprenyl-diphospho-N-acetylmuramoyl-(N-acetylglucosamine)-L-alanyl-D-glutamyl-meso-2,6-diaminopimeloyl-D-alanyl-D-alanine. Undecaprenyl-diphospho-N-acetylmuramoyl-L-alanyl-D-glutamyl-meso-2,6-diaminopimeloyl-D-alanyl-D-alanine + UDP-N-acetyl-alpha-D-glucosamine <=> Undecaprenyl-diphospho-N-acetylmuramoyl-(N-acetylglucosamine)-L-alanyl-D-glutamyl-meso-2,6-diaminopimeloyl-D-alanyl-D-alanine + UDP (R05032, EC 2.4.1.227). Catalysed by UDP-N-acetylglucosamine--N-acetylmuramyl-(pentapeptide) pyrophosphoryl-undecaprenol N-acetylglucosamine transferase: murG (WHN02_24345).
- alpha,alpha'-Trehalose 6-phosphate <=> alpha,alpha-Trehalose. alpha,alpha'-Trehalose 6-phosphate + H2O <=> alpha,alpha-Trehalose + Orthophosphate (R02778, EC 3.1.3.12). Catalysed by trehalose 6-phosphate phosphatase: otsB (WHN02_08790).
- Cellobiose <=> D-Glucose. Cellobiose + H2O <=> 2 D-Glucose (R00306, EC 3.2.1.21). Catalysed by beta-glucosidase: WHN02_18905; beta-glucosidase: WHN02_12000.
- Cellodextrin <=> Cellobiose. Cellodextrin + (n-2) H2O <=> (n-2) D-Glucose + Cellobiose (R02887, EC 3.2.1.21). Catalysed by beta-glucosidase: WHN02_18905; beta-glucosidase: WHN02_12000.
- beta-D-Glucoside <=> D-Glucose. beta-D-Glucoside + H2O <=> D-Glucose + ROH (R03527, EC 3.2.1.21). Catalysed by beta-glucosidase: WHN02_18905; beta-glucosidase: WHN02_12000.
- L-Arabinose <=> L-Ribulose (R01761, EC 5.3.1.4). Catalysed by L-arabinose isomerase: araA (WHN02_17390).
- Phenylacetyl-CoA <=> Phenylacetic acid. Phenylacetyl-CoA + H2O <=> Phenylacetic acid + CoA (R09840, EC 3.1.2.-). Catalysed by acyl-CoA thioesterase: paaI (WHN02_18065).
- L-Formylkynurenine <=> Formylanthranilate. L-Formylkynurenine + H2O <=> Formylanthranilate + L-Alanine (R03936, EC 3.7.1.3). Catalysed by kynureninase: kynU.
- Anthranilate <=> L-Kynurenine. L-Kynurenine + H2O <=> Anthranilate + L-Alanine (R00987, EC 3.7.1.3). Catalysed by kynureninase: kynU.
- 3-Hydroxyanthranilate <=> Cinnavalininate. 2 3-Hydroxyanthranilate + 4 Oxygen <=> Cinnavalininate + 2 Superoxide + 2 Hydrogen peroxide + 2 H+ (R02670, EC 1.11.1.21, 1.11.1.6). Catalysed by catalase: WHN02_27110; catalase-peroxidase: katG.
- Nicotinate D-ribonucleotide <=> Deamino-NAD+. Deamino-NAD+ + H2O <=> AMP + Nicotinate D-ribonucleotide (R03004, EC 3.6.1.22). Catalysed by NAD+ diphosphatase: nudC (WHN02_00740).
- Nicotinate D-ribonucleoside <=> Nicotinate. Nicotinate D-ribonucleoside + Orthophosphate <=> Nicotinate + alpha-D-Ribose 1-phosphate + H+ (R02295, EC 2.4.2.1). Catalysed by purine-nucleoside phosphorylase: deoD.
- NAD+ <=> NADP+. NADPH + NAD+ <=> NADP+ + NADH (R00112, EC 1.6.1.1). Catalysed by NAD(P) transhydrogenase: sthA (WHN02_12395).
- dGDP <=> dGTP. dGTP + Pyruvate <=> dGDP + Phosphoenolpyruvate (R01858, EC 2.7.1.40). Catalysed by pyruvate kinase: pyk.
- Links Enzyme N6-(lipoyl)lysine + 4-Methyl-2-oxopentanoate and [Dihydrolipoyllysine-residue (2-methylpropanoyl)transferase] S-(3-methylbutanoyl)dihydrolipoyllysine. 4-Methyl-2-oxopentanoate + Enzyme N6-(lipoyl)lysine <=> [Dihydrolipoyllysine-residue (2-methylpropanoyl)transferase] S-(3-methylbutanoyl)dihydrolipoyllysine + CO2 (R01702, EC 1.2.4.4). Catalysed by 2-oxoisovalerate dehydrogenase E1 component subunit alpha: pdhA; 2-oxoisovalerate dehydrogenase E1 component subunit beta: WHN02_05390.
- L-Alanine <=> Pyruvate. L-Alanine + NAD+ + H2O <=> Pyruvate + Ammonia + NADH + H+ (R00396, EC 1.4.1.1). Catalysed by alanine dehydrogenase: ald (WHN02_14430).
- L-Alanine <=> D-Alanine (R00401, EC 5.1.1.1). Catalysed by alanine racemase: alr (WHN02_01325).
- Formate <=> CO2. Formate + NAD+ <=> H+ + CO2 + NADH (R00519, EC 1.17.1.9). Catalysed by formate dehydrogenase major subunit: fdh (WHN02_18425).
- L-Citrulline <=> L-Arginine. L-Arginine + H2O <=> L-Citrulline + Ammonia (R00552, EC 3.5.3.6). Catalysed by arginine deiminase: WHN02_04320.
- D-Arginine <=> 5-Guanidino-2-oxopentanoate. D-Arginine + H2O + Oxygen <=> 5-Guanidino-2-oxopentanoate + Ammonia + Hydrogen peroxide (R02923, EC 1.4.3.3). Catalysed by D-amino-acid oxidase: WHN02_24070.
- Indole <=> L-Tryptophan. L-Serine + Indole <=> L-Tryptophan + H2O (R00674, EC 4.2.1.20). Catalysed by tryptophan synthase alpha chain: trpA.
- 7,8-Diaminononanoate <=> 8-Amino-7-(carboxyamino)nonanoate. 7,8-Diaminononanoate + CO2 <=> 8-Amino-7-(carboxyamino)nonanoate (R12933, EC 6.3.3.3). Catalysed by dethiobiotin synthetase: bioD.
- ADP-glucose <=> alpha-Maltose 1-phosphate. ADP-glucose + D-Glucose 1-phosphate <=> ADP + alpha-Maltose 1-phosphate (R11530, EC 2.4.1.342). Catalysed by alpha-maltose-1-phosphate synthase: glgA (WHN02_12905).
- Naringenin <=> Naringenin 7-O-beta-D-glucoside. Naringenin 7-O-beta-D-glucoside + H2O <=> Naringenin + beta-D-Glucose (R13081, EC 3.2.1.21). Catalysed by beta-glucosidase: WHN02_18905; beta-glucosidase: WHN02_12000.
- (S)-4-Hydroxymandelonitrile <=> Dhurrin. Dhurrin + H2O <=> (S)-4-Hydroxymandelonitrile + beta-D-Glucose (R10035, EC 3.2.1.21). Catalysed by beta-glucosidase: WHN02_18905; beta-glucosidase: WHN02_12000.
- L-Ribulose 5-phosphate <=> L-Ribulose. ATP + L-Ribulose <=> ADP + L-Ribulose 5-phosphate (R02439, EC 2.7.1.16). Catalysed by L-ribulokinase: araB.
- Propanoate <=> Propanoyl-CoA. ATP + Propanoate + CoA <=> AMP + Diphosphate + Propanoyl-CoA (R00925, EC 6.2.1.1). Catalysed by acetyl-CoA synthetase: acs.
- D-Tagatose 6-phosphate <=> D-Tagatose 1,6-bisphosphate. D-Tagatose 6-phosphate + ATP <=> D-Tagatose 1,6-bisphosphate + ADP (R03236, EC 2.7.1.11). Catalysed by ATP-dependent phosphofructokinase / diphosphate-dependent phosphofructokinase: WHN02_24585.
- 3'-Phosphoadenylyl sulfate <=> Adenylyl sulfate. 3'-Phosphoadenylyl sulfate + H2O <=> Adenylyl sulfate + Orthophosphate (R00508, EC 3.1.3.7). Catalysed by 3'(2'), 5'-bisphosphate nucleotidase: WHN02_08350, WHN02_16755.
- D-Galactose <=> D-Tagatose (R13545, EC 5.3.1.4). Catalysed by L-arabinose isomerase: araA.
- sn-Glycerol 3-phosphate <=> Glycerol. ATP + Glycerol <=> ADP + sn-Glycerol 3-phosphate (R00847, EC 2.7.1.30). Catalysed by glycerol kinase: glpK (WHN02_00635).
- cis-4-Hydroxy-D-proline <=> 1-Pyrroline-4-hydroxy-2-carboxylate. cis-4-Hydroxy-D-proline + Oxygen <=> 1-Pyrroline-4-hydroxy-2-carboxylate + Hydrogen peroxide (R04221, EC 1.4.3.3). Catalysed by D-amino-acid oxidase: WHN02_24070.
- CDP-diacylglycerol <=> Phosphatidylglycerophosphate. CDP-diacylglycerol + sn-Glycerol 3-phosphate <=> CMP + Phosphatidylglycerophosphate (R01801, EC 2.7.8.5). Catalysed by CDP-diacylglycerol---glycerol-3-phosphate 3-phosphatidyltransferase: pgsA (WHN02_11315).
- CDP-diacylglycerol + Phosphatidylglycerol <=> Cardiolipin. Phosphatidylglycerol + CDP-diacylglycerol <=> Cardiolipin + CMP (R02030, EC 2.7.8.41). Catalysed by cardiolipin synthase (CMP-forming): WHN02_18505.
- D-Ornithine <=> 5-Amino-2-oxopentanoic acid. D-Ornithine + H2O + Oxygen <=> 5-Amino-2-oxopentanoic acid + Ammonia + Hydrogen peroxide (R02457, EC 1.4.3.3). Catalysed by D-amino-acid oxidase: WHN02_24070.
- Cys-Gly <=> Glycine + L-Cysteine. Cys-Gly + H2O <=> L-Cysteine + Glycine (R00899, EC 3.4.11.2). Catalysed by aminopeptidase N: pepN (WHN02_26350), pepN (WHN02_26575).
- R-S-Cysteinylglycine <=> S-Substituted L-cysteine. R-S-Cysteinylglycine + H2O <=> S-Substituted L-cysteine + Glycine (R04951, EC 3.4.11.2). Catalysed by aminopeptidase N: pepN.
- L-Fucono-1,5-lactone <=> L-Fuconate. L-Fucono-1,5-lactone + H2O <=> L-Fuconate (R10689, EC 3.1.1.120). Catalysed by L-fucono-1,5-lactonase: WHN02_17535.
- L-Asparagine <=> L-Aspartate. ATP + L-Aspartate + L-Glutamine + H2O <=> AMP + Diphosphate + L-Asparagine + L-Glutamate (R00578, EC 6.3.5.4). Catalysed by asparagine synthase (glutamine-hydrolysing): asnB (WHN02_23485).
- ITP <=> IMP. ITP + H2O <=> IMP + Diphosphate (R00720, EC 3.6.1.66). Catalysed by XTP/dITP diphosphohydrolase: rdgB.
- ITP <=> IDP. ATP + IDP <=> ADP + ITP (R00722, EC 2.7.4.6). Catalysed by nucleoside-diphosphate kinase: ndk.
- D-Ribose <=> D-Ribose 5-phosphate. ATP + D-Ribose <=> ADP + D-Ribose 5-phosphate (R01051, EC 2.7.1.15). Catalysed by ribokinase: WHN02_19980.
- 1,4-beta-D-Xylan <=> D-Xylose. D-Xylose + 1,4-beta-D-Xylan <=> 1,4-beta-D-Xylan + H2O (R01433, EC 3.2.1.37). Catalysed by xylan 1,4-beta-xylosidase: WHN02_17630.
- D-Xylose <=> D-Xylulose (R01432, EC 5.3.1.5). Catalysed by xylose isomerase: xylA.
- (R)-S-Lactoylglutathione <=> (R)-Lactate. (R)-S-Lactoylglutathione + H2O <=> Glutathione + (R)-Lactate (R01736, EC 3.1.2.6). Catalysed by hydroxyacylglutathione hydrolase: WHN02_13675.
- Nicotinamide-beta-riboside <=> Nicotinamide. Nicotinamide-beta-riboside + Orthophosphate <=> Nicotinamide + alpha-D-Ribose 1-phosphate (R02294, EC 2.4.2.1). Catalysed by purine-nucleoside phosphorylase: deoD.
- Nicotinamide D-ribonucleotide <=> NAD+. NAD+ + H2O <=> AMP + Nicotinamide D-ribonucleotide (R00103, EC 3.6.1.22). Catalysed by NAD+ diphosphatase: nudC.
- Nicotinamide D-ribonucleotide <=> NAD+. ATP + Nicotinamide D-ribonucleotide <=> Diphosphate + NAD+ (R00137, EC 2.7.7.18). Catalysed by nicotinate-nucleotide adenylyltransferase: nadD.
- L-Rhamnose <=> L-Rhamnulose (R02437, EC 5.3.1.14). Catalysed by L-rhamnose isomerase / sugar isomerase: rhaI (WHN02_21990).
- Deoxycytidine <=> Deoxyuridine. Deoxycytidine + H2O <=> Deoxyuridine + Ammonia (R02485, EC 3.5.4.5). Catalysed by cytidine deaminase: WHN02_08470.
- Deoxyuridine <=> Uracil. Deoxyuridine + Orthophosphate <=> Uracil + 2-Deoxy-D-ribose 1-phosphate (R02484, EC 2.4.2.1). Catalysed by purine-nucleoside phosphorylase: deoD.
- 2-Deoxy-D-ribose 5-phosphate <=> D-Glyceraldehyde 3-phosphate. 2-Deoxy-D-ribose 5-phosphate <=> D-Glyceraldehyde 3-phosphate + Acetaldehyde (R01066, EC 4.1.2.4). Catalysed by deoxyribose-phosphate aldolase: deoC (WHN02_08560), deoC (WHN02_20005).
- 2-Deoxy-D-ribose 5-phosphate <=> Deoxyribose. 2-Deoxy-D-ribose 5-phosphate + ADP <=> Deoxyribose + ATP (R02750, EC 2.7.1.15). Catalysed by ribokinase: WHN02_19980.
- 3-Oxoacyl-[acyl-carrier protein] <=> (3R)-3-Hydroxyacyl-[acyl-carrier protein]. (3R)-3-Hydroxyacyl-[acyl-carrier protein] + NADP+ <=> 3-Oxoacyl-[acyl-carrier protein] + NADPH + H+ (R02767, EC 1.1.1.100). Catalysed by 3-oxoacyl-[acyl-carrier protein] reductase: WHN02_12775, fabG.
- UDP-N-acetylmuramoyl-L-alanyl-gamma-D-glutamyl-L-lysine <=> UDPMurNAc(oyl-L-Ala-D-gamma-Glu-L-Lys-D-Ala-D-Ala). ATP + UDP-N-acetylmuramoyl-L-alanyl-gamma-D-glutamyl-L-lysine + D-Alanyl-D-alanine <=> ADP + Orthophosphate + UDPMurNAc(oyl-L-Ala-D-gamma-Glu-L-Lys-D-Ala-D-Ala) (R04573, EC 6.3.2.10). Catalysed by UDP-N-acetylmuramoyl-tripeptide--D-alanyl-D-alanine ligase: murF.
- UDPMurNAc(oyl-L-Ala-D-gamma-Glu-L-Lys-D-Ala-D-Ala) <=> MurAc(oyl-L-Ala-D-gamma-Glu-L-Lys-D-Ala-D-Ala)-diphospho-undecaprenol. UDPMurNAc(oyl-L-Ala-D-gamma-Glu-L-Lys-D-Ala-D-Ala) + di-trans,poly-cis-Undecaprenyl phosphate <=> UMP + MurAc(oyl-L-Ala-D-gamma-Glu-L-Lys-D-Ala-D-Ala)-diphospho-undecaprenol (R05629, EC 2.7.8.13). Catalysed by phospho-N-acetylmuramoyl-pentapeptide-transferase: mraY.
- MurAc(oyl-L-Ala-D-gamma-Glu-L-Lys-D-Ala-D-Ala)-diphospho-undecaprenol <=> Undecaprenyl-diphospho-N-acetylmuramoyl-(N-acetylglucosamine)-L-alanyl-gamma-D-glutamyl-L-lysyl-D-alanyl-D-alanine. MurAc(oyl-L-Ala-D-gamma-Glu-L-Lys-D-Ala-D-Ala)-diphospho-undecaprenol + UDP-N-acetyl-alpha-D-glucosamine <=> Undecaprenyl-diphospho-N-acetylmuramoyl-(N-acetylglucosamine)-L-alanyl-gamma-D-glutamyl-L-lysyl-D-alanyl-D-alanine + UDP (R05662, EC 2.4.1.227). Catalysed by UDP-N-acetylglucosamine--N-acetylmuramyl-(pentapeptide) pyrophosphoryl-undecaprenol N-acetylglucosamine transferase: murG.
- XTP <=> Xanthosine 5'-phosphate. XTP + H2O <=> Xanthosine 5'-phosphate + Diphosphate (R02720, EC 3.6.1.66). Catalysed by XTP/dITP diphosphohydrolase: rdgB.
- Carbamate <=> Carbamoyl phosphate. ATP + Carbamate <=> ADP + Carbamoyl phosphate (R01395, EC 6.3.5.5). Catalysed by carbamoyl-phosphate synthase large subunit: carB; carbamoyl-phosphate synthase small subunit: carA.
- D-Allose 6-phosphate <=> D-Allulose 6-phosphate (R09030, EC 5.3.1.6). Catalysed by ribose 5-phosphate isomerase B: WHN02_26560.
- Hydrogen selenide <=> Selenophosphoric acid. ATP + Hydrogen selenide + H2O <=> AMP + Selenophosphoric acid + Orthophosphate (R03595, EC 2.7.9.3). Catalysed by selenide, water dikinase: selD (WHN02_11500).
- Selenophosphoric acid <=> L-Selenocysteinyl-tRNA(Sec). L-Seryl-tRNA(Sec) + Selenophosphoric acid <=> L-Selenocysteinyl-tRNA(Sec) + Orthophosphate (R08219, EC 2.9.1.1). Catalysed by L-seryl-tRNA(Ser) seleniumtransferase: selA (WHN02_18445).
- Phylloquinone <=> Phylloquinol. Phylloquinone + NADH + H+ <=> Phylloquinol + NAD+ (R03816, EC 1.6.5.2). Catalysed by NAD(P)H dehydrogenase (quinone): wrbA.
- Glutaminyl-tRNA <=> L-Glutamyl-tRNA(Gln). Glutaminyl-tRNA + L-Glutamate + Orthophosphate + ADP <=> L-Glutamyl-tRNA(Gln) + L-Glutamine + ATP + H2O (R03905, EC 6.3.5.7). Catalysed by aspartyl-tRNA(Asn)/glutamyl-tRNA(Gln) amidotransferase subunit B: gatB (WHN02_10335); aspartyl-tRNA(Asn)/glutamyl-tRNA(Gln) amidotransferase subunit C: gatC (WHN02_10295).
- Se-Methyl-L-selenocysteine <=> Methaneselenol. Se-Methyl-L-selenocysteine + H2O <=> Pyruvate + Ammonia + Methaneselenol (R09366, EC 4.4.1.1). Catalysed by cystathionine gamma-lyase: WHN02_10605.
- Selenohomocysteine <=> L-Selenomethionine. Selenohomocysteine + 5-Methyltetrahydropteroyltri-L-glutamate <=> L-Selenomethionine + Tetrahydropteroyltri-L-glutamate (R09365, EC 2.1.1.13, 2.1.1.14). Catalysed by 5-methyltetrahydrofolate--homocysteine methyltransferase: metH; 5-methyltetrahydropteroyltriglutamate--homocysteine methyltransferase: metE.
- L-Selenomethionine <=> Methaneselenol. L-Selenomethionine + H2O <=> Methaneselenol + Ammonia + 2-Oxobutanoate (R04770, EC 4.4.1.1). Catalysed by cystathionine gamma-lyase: WHN02_10605.
- Linamarin <=> Acetone cyanohydrin. Linamarin + H2O <=> Acetone cyanohydrin + beta-D-Glucose (R10040, EC 3.2.1.21). Catalysed by beta-glucosidase: WHN02_18905; beta-glucosidase: WHN02_12000.
- Acyl-[acyl-carrier protein] <=> Acyl phosphate. Acyl-[acyl-carrier protein] + Orthophosphate <=> Acyl phosphate + Acyl-carrier protein (R12240, EC 2.3.1.274). Catalysed by phosphate acyltransferase: WHN02_10715.
- UDP-N-acetylmuramoyl-L-alanine <=> UDP-N-acetyl-alpha-D-muramoyl-L-alanyl-L-glutamate. ATP + UDP-N-acetylmuramoyl-L-alanine + L-Glutamate <=> ADP + Orthophosphate + UDP-N-acetyl-alpha-D-muramoyl-L-alanyl-L-glutamate (R12272, EC 6.3.2.53). Catalysed by UDP-N-acetylmuramoyl-L-alanine---L-glutamate ligase: murD (WHN02_23195).
- Daidzin <=> Daidzein. Daidzin + H2O <=> Daidzein + beta-D-Glucose (R13051, EC 3.2.1.21). Catalysed by beta-glucosidase: WHN02_18905; beta-glucosidase: WHN02_12000.
- Acyl-[acyl-carrier protein] + Malonyl-[acyl-carrier protein] <=> 3-Oxoacyl-[acyl-carrier protein] + CO2 + Acyl-carrier protein (R02768, EC 2.3.1.179). Catalysed by 3-oxoacyl-[acyl-carrier-protein] synthase II: fabF.

Other genes on the map
- atpB (WHN02_27315): F-type H+-transporting ATPase subunit a [K02108]
- atpE (WHN02_27310): F-type H+-transporting ATPase subunit c [K02110]
- atpA (WHN02_27295): F-type H+/Na+-transporting ATPase subunit alpha [K02111; EC 7.1.2.2, 7.2.2.1]
- atpD (WHN02_27285): F-type H+/Na+-transporting ATPase subunit beta [K02112; EC 7.1.2.2, 7.2.2.1]
- ctaD (WHN02_09835): cytochrome c oxidase subunit I [K02274; EC 7.1.1.9]
- ctaD (WHN02_19610): cytochrome c oxidase subunit I [K02274; EC 7.1.1.9]
- coxB (WHN02_24765): cytochrome c oxidase subunit II [K02275; EC 7.1.1.9]
- WHN02_24370: penicillin-binding protein 2 [K03587; EC 3.4.16.4]
- WHN02_02350: glycosyltransferase family 39 protein [K14340; EC 2.4.1.-]
- WHN02_17010: GMC family oxidoreductase [K21166]
- WHN02_17480: enediyne biosynthesis protein CalE1 [K21168]
- WHN02_24760: cytochrome c oxidase subunit 4 [K27109; EC 7.1.1.9]

The pathway described above: Metabolic pathways - Micromonospora sp. SH-82
KEGG pathway micn01100

Modules complete in this genome
- Valine/isoleucine biosynthesis, pyruvate => valine / 2-oxobutanoate => isoleucine (M00019)
- Riboflavin biosynthesis, plants and bacteria, GTP => riboflavin/FMN/FAD (M00125)
- C10-C20 isoprenoid biosynthesis, bacteria (M00364)
- C10-C20 isoprenoid biosynthesis, archaea (M00365)
- Histidine biosynthesis, PRPP => histidine (M00026)
- Ornithine biosynthesis, glutamate => ornithine (M00028)
- Adenine ribonucleotide biosynthesis, IMP => ADP,ATP (M00049)
- Cysteine biosynthesis, homocysteine + serine => cysteine (M00338)
- NADH:quinone oxidoreductase, prokaryotes (M00144)
- Citrate cycle, second carbon oxidation, 2-oxoglutarate => oxaloacetate (M00011)
- Glycolysis, core module involving three-carbon compounds (M00002)
- Gluconeogenesis, oxaloacetate => fructose-6P (M00003)
- Pentose phosphate pathway, oxidative phase, glucose-6P => ribulose-5P (M00006)
- Glycolysis (Embden-Meyerhof pathway), glucose => pyruvate (M00001)
- Pantothenate biosynthesis, valine/L-aspartate => pantothenate (M00119)
- Pentose phosphate pathway, non-oxidative phase, fructose-6P => ribose-5P (M00007)
- Proline biosynthesis, glutamate => proline (M00015)
- Lysine biosynthesis, succinyl-DAP pathway, aspartate => lysine (M00016)
- Coenzyme A biosynthesis, pantothenate => CoA (M00120)
- C5 isoprenoid biosynthesis, non-mevalonate pathway (M00096)
- Trans-cinnamate degradation, trans-cinnamate => acetyl-CoA (M00545)
- Cytochrome c oxidase, prokaryotes (M00155)
- UDP-Glc biosynthesis, Glc => UDP-Glc (M00549)
- Glycine cleavage system (M00621)
- Galactose degradation, Leloir pathway, galactose => alpha-D-glucose-1P (M00632)
- UDP-Gal biosynthesis, Gal => UDP-Gal (M00554)
- Isoleucine biosynthesis, threonine => 2-oxobutanoate => isoleucine (M00570)
- F-type ATPase, prokaryotes and chloroplasts (M00157)
- Phosphate acetyltransferase-acetate kinase pathway, acetyl-CoA => acetate (M00579)
- Leucine biosynthesis, 2-oxoisovalerate => 2-oxoisocaproate (M00432)
- Pyruvate oxidation, pyruvate => acetyl-CoA (M00307)
- Phosphatidylcholine (PC) biosynthesis, PE => PC (M00091)
- Neocarzinostatin naphthoate moiety biosynthesis, malonyl-CoA => 2-hydroxy-5-methyl-1-naphthoate => 2-hydroxy-7-methoxy-5-methyl-1-naphthoyl-CoA (M00830)
- 9-membered enediyne core biosynthesis, malonyl-CoA => 3-hydroxyhexadeca-4,6,8,10,12,14-hexaenoyl-ACP => 9-membered enediyne core (M00824)
- dTDP-D-desosamine biosynthesis (M00797)
- dTDP-L-mycarose biosynthesis (M00798)
- dTDP-L-megosamine biosynthesis (M00800)
- Glycogen biosynthesis, glucose-1P => glycogen/starch (M00854)
- Lipoic acid biosynthesis, plants and bacteria, octanoyl-ACP => dihydrolipoyl-E2/H (M00881)
- Pyrimidine deoxyribonucleotide biosynthesis, UDP => dTTP (M00938)
- Proline metabolism (M00972)
- Pyridoxal phosphate biosynthesis, R5P + glyceraldehyde-3P + glutamine => pyridoxal-P (M00916)
- Ornithine-ammonia cycle (M00978)
